One subsystem of RAW264_7_v3 (chebaleksandr/MACROPHAGE_BI_2018), a genome-scale metabolic model of Mus musculus: 31 reactions.

reaction | equation | compartment | EC | gene rule | PMID
Acetyl CoA transport  nuclear | Acetyl-CoA [cytoplasm] <-> Acetyl-CoA [nucleus] | several | - | - | -
Acetylcholin transport, nuclear trhough pores | Acetylcholine [nucleus] <-> Acetylcholine [cytoplasm] | several | - | - | -
ATP diffusion in nucleus | ATP [cytoplasm] <-> ATP [nucleus] | several | - | - | -
Choline transport, nuclear through pores | Choline [cytoplasm] <-> Choline [nucleus] | several | - | - | -
Coenzyme A transport  nuclear | CoA [cytoplasm] <-> CoA [nucleus] | several | - | - | -
CTP diffusion in nucleus | CTP [cytoplasm] <-> CTP [nucleus] | several | - | - | -
DATP diffusion in nucleus | dATP [cytoplasm] <-> dATP [nucleus] | several | - | - | -
DCTP diffusion in nucleus | dCTP [cytoplasm] <-> dCTP [nucleus] | several | - | - | -
DIDP nuclear transport | dIDP [cytoplasm] <-> dIDP [nucleus] | several | - | - | -
DITP nuclear transport | dITP [cytoplasm] <-> dITP [nucleus] | several | - | - | -
DNAD transport, nuclear trhough pore | Deamino-NAD+ [cytoplasm] <-> Deamino-NAD+ [nucleus] | several | - | - | -
DUDP nuclear transport | dUDP [cytoplasm] <-> dUDP [nucleus] | several | - | - | -
DUMP nuclear transport | dUMP [cytoplasm] <-> dUMP [nucleus] | several | - | - | -
Deoxyuridine  transport in nucleus | Deoxyuridine [cytoplasm] <-> Deoxyuridine [nucleus] | several | - | - | -
Hydrogen peroxide nuclear transport | Hydrogen peroxide [cytoplasm] <-> Hydrogen peroxide [nucleus] | several | - | - | -
H2O transport  nuclear | H2O [nucleus] <-> H2O [cytoplasm] | several | - | - | -
IDP nuclear transport | IDP [cytoplasm] <-> IDP [nucleus] | several | - | - | -
ITP nuclear transport | ITP [cytoplasm] <-> ITP [nucleus] | several | - | - | -
Inositol 1,4-bisphosphate nuclear transport (diffusion) | 1D-myo-Inositol 1;4-bisphosphate [cytoplasm] <-> 1D-myo-Inositol 1;4-bisphosphate [nucleus] | several | - | - | -
Inositol 1-phosphate nuclear transport (diffusion) | 1D-myo-Inositol 1-phosphate [cytoplasm] <-> 1D-myo-Inositol 1-phosphate [nucleus] | several | - | - | -
NAD transport  nuclear through pores | NAD+ [nucleus] <-> NAD+ [cytoplasm] | several | - | - | -
Ammonia nuclear transport | Ammonium [cytoplasm] <-> Ammonium [nucleus] | several | - | - | -
NICRNT transport, nuclear trhough pore | Nicotinate D-ribonucleotide [cytoplasm] <-> Nicotinate D-ribonucleotide [nucleus] | several | - | - | -
NMN transport, nuclear trhough pore | NMN [cytoplasm] <-> NMN [nucleus] | several | - | - | -
Superoxide anion transport via diffusion (nucleus) | Superoxide anion [cytoplasm] <-> Superoxide anion [nucleus] | several | - | - | -
O2 transport (diffusion), nucleus | O2 [cytoplasm] <-> O2 [nucleus] | several | - | - | -
Phosphatidylinositol 4,5-bisphosphate nuclear transport (diffusion) | phosphatidylinositol 4;5-bisphosphate (Homo sapiens) [cytoplasm] <-> phosphatidylinositol 4;5-bisphosphate (Homo sapiens) [nucleus] | several | - | - | -
Phosphatidylinositol 4-phosphate nuclear transport (diffusion) | 1-Phosphatidyl-1D-myo-inositol 4-phosphate (Homo sapiens) [cytoplasm] <-> 1-Phosphatidyl-1D-myo-inositol 4-phosphate (Homo sapiens) [nucleus] | several | - | - | -
Phosphatidylinositol nuclear transport (diffusion) | phosphatidylinositol (homo sapiens) [cytoplasm] <-> phosphatidylinositol (homo sapiens) [nucleus] | several | - | - | -
Phosphatidate transport, nuclear | phosphatidic acid (homo sapiens) [cytoplasm] <-> phosphatidic acid (homo sapiens) [nucleus] | several | - | - | -
Phosphate transport, nuclear | Phosphate [nucleus] <-> Phosphate [cytoplasm] | several | - | - | -

Subsystem: Nuclear